model_Saccha_Acetone_iML1515 (anicetdji/metabolic-modelling): Pyruvate metabolism
Organism: Escherichia coli str. K-12 substr. MG1655
10 reactions and 37 genes.
The model file names no subsystems; reactions are grouped by the subsystem or pathway that their identifiers have in BiGG, VMH, KEGG or MetaCyc, so a group may be only a fragment of its pathway.

1. Acetate kinase, EC 2.7.2.1, 2.7.2.15
   Acetate + ATP ⇌ Acetyl phosphate + ADP  (cytosol)
   Genes: ackA or purT or tdcD

2. Phosphotransacetylase, EC 2.3.1.8
   Acetyl-CoA + Phosphate ⇌ Acetyl phosphate + Coenzyme A  (cytosol)
   Genes: pta or eutD

3. Acetyl-CoA synthetase, EC 6.2.1.1
   Acetate + ATP + Coenzyme A → Acetyl-CoA + AMP + Diphosphate  (cytosol)
   Genes: acs

4. Acetaldehyde dehydrogenase (acetylating), EC 1.2.1.10
   Acetaldehyde + Coenzyme A + Nicotinamide adenine dinucleotide ⇌ Acetyl-CoA + H+ + Nicotinamide adenine dinucleotide - reduced  (cytosol)
   Genes: mhpF or adhE

5. Pyruvate synthase
   Coenzyme A + 2 Flavodoxin semi oxidized + Pyruvate ⇌ Acetyl-CoA + CO2 + 2 Flavodoxin reduced + H+  (cytosol)
   Genes: (ydbK and fldA) or (ydbK and fldB)

6. Alcohol dehydrogenase (ethanol), EC 1.1.1.1, 1.1.1.71
   Ethanol + Nicotinamide adenine dinucleotide ⇌ Acetaldehyde + H+ + Nicotinamide adenine dinucleotide - reduced  (cytosol)
   Genes: adhE or adhP

7. D-lactate dehydrogenase, EC 1.1.1.28
   D-Lactate + Nicotinamide adenine dinucleotide ⇌ H+ + Nicotinamide adenine dinucleotide - reduced + Pyruvate  (cytosol)
   Genes: ldhA

8. Pyruvate formate lyase, EC 2.3.1.54
   Coenzyme A + Pyruvate → Acetyl-CoA + Formate  (cytosol)
   Genes: (pflA and pflB) or (pflA and tdcE) or (pflD and pflC) or ((pflA and pflB) and grcA)

9. Formate-hydrogen lyase
   Formate + H+ → CO2 + Hydrogen  (cytosol)
   Genes: (fdhF and (hyfI and hyfG and hyfE and hyfB and hyfC and hyfF and hyfJ and hyfH and hyfD and hyfA)) or (fdhF and (hycD and hycC and hycB and hycF and hycE and hycG)) Closed in the default model.

10. Oxaloacetate decarboxylase, EC 1.1.1.38, 1.1.1.40, 4.1.1.3
   H+ + Oxaloacetate → CO2 + Pyruvate  (cytosol)
   Genes: eda Closed in the default model.